Hyphomicrobium-nitrativorans (paromita98/RECONSTRUCTION-OF-GENOME-SCALE-METABOLIC-MODEL): NAD salvage pathway V (PNC V cycle)
Organism: Hyphomicrobium nitrativorans
7 reactions and 1 gene.

1. ATP:nicotinamide-nucleotide adenylyltransferase (rxn00105_c0), EC 2.7.7.18
   ATP + Nicotinamide ribonucleotide ⇌ NAD + PPi  (cytosol)
   KEGG R00137; MetaNetX MNXR95841

2. Nicotinamide amidohydrolase (rxn00938_c0), EC 3.5.1.19
   H2O + Nicotinamide → NH3 + Niacin  (cytosol)
   KEGG R01268; MetaNetX MNXR101977

3. Nicotinate D-ribonucleotide:diphosphate phosphoribosyltransferase (rxn01265_c0), EC 6.3.4.21, 2.4.2.11
   PRPP + Niacin → PPi + Nicotinate ribonucleotide  (cytosol)

4. ATP:nicotinamide-nucleotide adenylyltransferase (rxn02155_c0), EC 2.7.7.18
   ATP + Nicotinate ribonucleotide ⇌ PPi + Deamido-NAD  (cytosol)
   KEGG R03005; MetaNetX MNXR101978

5. deamido-NAD+:ammonia ligase (AMP-forming) (rxn00138_c0), EC 6.3.5.1
   NH3 + ATP + Deamido-NAD → 2 H+ + NAD + AMP + PPi  (cytosol)
   Genes: NC_022997_1_2936941_2935310
   KEGG R00189; MetaNetX MNXR101897

6. Deamido-NAD+:L-glutamine amido-ligase (AMP-forming) (rxn00190_c0), EC 6.3.5.1
   H2O + ATP + L-Glutamine + Deamido-NAD → 2 H+ + NAD + L-Glutamate + AMP + PPi  (cytosol)
   Genes: NC_022997_1_2936941_2935310
   KEGG R00257; MetaNetX MNXR97678

7. nicotinic acid mononucleotide pyrophosphorylase (rxn08981_c0), EC 6.3.4.21, 2.4.2.11
   H2O + ATP + PRPP + Niacin → H+ + ADP + Phosphate + PPi + Nicotinate ribonucleotide  (cytosol)
   KEGG R01724; MetaNetX MNXR101909